# Cardiolipin Biosynthesis CL(22:5(7Z,10Z,13Z,16Z,19Z)/14:0/18:2(9Z,12Z)/20:4(5Z,8Z,11Z,14Z)) (SMP0673633)

Organism: Rattus norvegicus
Category: Metabolite Pathway / Metabolic

## Summary
Cardiolipin (CL) is an important component of the inner mitochondrial membrane where it constitutes about 20% of the total lipid composition. It is essential for the optimal function of numerous enzymes that are involved in mitochondrial energy metabolism (Wikipedia). Cardiolipin biosynthesis occurs mainly in the mitochondria, but there also exists an alternative synthesis route for CDP-diacylglycerol that takes place in the endoplasmic reticulum. This second route may supplement this pathway. All membrane-localized enzymes are coloured dark green in the image. First, dihydroxyacetone phosphate (or glycerone phosphate) from glycolysis is used by the cytosolic enzyme glycerol-3-phosphate dehydrogenase [NAD(+)] to synthesize sn-glycerol 3-phosphate. Second, the mitochondrial outer membrane enzyme glycerol-3-phosphate acyltransferase esterifies an acyl-group to the sn-1 position of sn-glycerol 3-phosphate to form 1-acyl-sn-glycerol 3-phosphate (lysophosphatidic acid or LPA). Third, the enzyme 1-acyl-sn-glycerol-3-phosphate acyltransferase converts LPA into phosphatidic acid (PA or 1,2-diacyl-sn-glycerol 3-phosphate) by esterifying an acyl-group to the sn-2 position of the glycerol backbone. PA is then transferred to the inner mitochondrial membrane to continue cardiolipin synthesis. Fourth, magnesium-dependent phosphatidate cytidylyltransferase catalyzes the conversion of PA into CDP-diacylglycerol. Fifth, CDP-diacylglycerol--glycerol-3-phosphate 3-phosphatidyltransferase synthesizes phosphatidylglycerophosphate (PGP). Sixth, phosphatidylglycerophosphatase and protein-tyrosine phosphatase dephosphorylates PGP to form phosphatidylglycerol (PG). Last, cardiolipin synthase catalyzes the synthesis of cardiolipin by transferring a phosphatidyl group from a second CDP-diacylglycerol to PG. It requires a divalent metal cation cofactor.

## References
PMID 15057822, PMID 22673903, PMID 15489334, PMID 15632090